One subsystem of Lactobacillus plantarum strain P42 (Tjmoutinho/Lactobacillus), a genome-scale metabolic model of Lactiplantibacillus plantarum: 10 reactions and 11 genes.
The model file names no subsystems; reactions are grouped by the subsystem or pathway that their identifiers have in BiGG, VMH, KEGG or MetaCyc, so a group may be only a fragment of its pathway.

1. sn-Glycero-3-phosphocholine glycerophosphohydrolase, EC 3.1.4.2, 3.1.4.46
   H2O + Glycerophosphocholine -> H+ + Glycerol-3-phosphate + Choline  (cytosol)
   Genes: 1590_._329_._peg_._1992 or 1590_._329_._peg_._2579 or 1590_._329_._peg_._568

2. sn-Glycerol-3-phosphate:oxygen 2-oxidoreductase, EC 1.1.3.21
   O2 + Glycerol-3-phosphate -> H2O2 + Glycerone-phosphate  (cytosol)
   Genes: 1590_._329_._peg_._1713

3. sn-Glycerol-3-phosphate:NADP+ 2-oxidoreductase, EC 1.1.1.94
   NADP + Glycerol-3-phosphate <-> NADPH + H+ + Glycerone-phosphate  (cytosol)
   Genes: 1590_._329_._peg_._1500 or 1590_._329_._peg_._1500

4. sn-Glycerol-3-phosphate:NAD+ 2-oxidoreductase, EC 1.1.1.8, 1.1.1.94
   NAD + Glycerol-3-phosphate <-> NADH + H+ + Glycerone-phosphate  (cytosol)
   Genes: 1590_._329_._peg_._1500 or 1590_._329_._peg_._1500

5. Acyl-CoA:glycerone-phosphate O-acyltransferase, EC 2.3.1.42
   Glycerone-phosphate + Acyl-CoA <-> CoA + Acylglycerone phosphate  (cytosol)
   Genes: 1590_._329_._peg_._2885

6. sn-Glycero-3-phosphoethanolamine glycerophosphohydrolase, EC 3.1.4.2, 3.1.4.46
   H2O + Glycerophosphoethanolamine <-> H+ + Glycerol-3-phosphate + Aminoethanol  (cytosol)
   Genes: 1590_._329_._peg_._1992 or 1590_._329_._peg_._2579 or 1590_._329_._peg_._568

7. CTP:sn-glycerol-3-phosphate cytidylyltransferase, EC 2.7.7.39
   CTP + Glycerol-3-phosphate <-> PPi + CDPglycerol  (cytosol)
   Genes: 1590_._329_._peg_._2313 or 1590_._329_._peg_._2975

8. ethanolamine ammonia-lyase (acetaldehyde-forming), EC 4.3.1.7
   Aminoethanol <-> NH3 + Acetaldehyde  (cytosol)
   Genes: 1590_._329_._peg_._2227

9. ATP:choline phosphotransferase, EC 2.7.1.32
   ATP + Choline <-> ADP + H+ + Phosphocholine  (cytosol)
   Genes: 1590_._329_._peg_._708

10. CTP:ethanolamine-phosphate cytidylyltransferase, EC 2.7.7.14
   CTP + Phosphoethanolamine <-> PPi + CDPethanolamine  (cytosol)
   Genes: 1590_._329_._peg_._526

Subsystem: Glycerophospholipid metabolism